A KEGG organism pathway
Organism: Shewanella sp. ANA-3 (Prokaryotes > Bacteria > other Gammaproteobacteria > Shewanella)
Genes are placed on KEGG's reference pathway by orthology. The organism may not use every step.

## Reactions
L-Tyrosine => L-Tyrosyl-tRNA(Tyr). ATP + L-Tyrosine + tRNA(Tyr) <=> AMP + Diphosphate + L-Tyrosyl-tRNA(Tyr) (R02918, EC 6.1.1.1). Catalysed by tyrosyl-tRNA synthetase: Shewana3_3058.
L-Alanine => L-Alanyl-tRNA. ATP + L-Alanine + tRNA(Ala) <=> AMP + Diphosphate + L-Alanyl-tRNA (R03038, EC 6.1.1.7). Catalysed by alanyl-tRNA synthetase: Shewana3_1128.
L-Arginine => L-Arginyl-tRNA(Arg). ATP + L-Arginine + tRNA(Arg) <=> AMP + Diphosphate + L-Arginyl-tRNA(Arg) (R03646, EC 6.1.1.19). Catalysed by arginyl-tRNA synthetase: Shewana3_3673.
L-Asparagine => L-Asparaginyl-tRNA(Asn). ATP + L-Asparagine + tRNA(Asn) <=> AMP + Diphosphate + L-Asparaginyl-tRNA(Asn) (R03648, EC 6.1.1.22). Catalysed by asparaginyl-tRNA synthetase: Shewana3_2306.
L-Cysteine => L-Cysteinyl-tRNA(Cys). ATP + L-Cysteine + tRNA(Cys) <=> AMP + Diphosphate + L-Cysteinyl-tRNA(Cys) (R03650, EC 6.1.1.16). Catalysed by cysteinyl-tRNA synthetase: Shewana3_2664.
L-Glutamine => Glutaminyl-tRNA. ATP + L-Glutamine + tRNA(Gln) <=> AMP + Diphosphate + Glutaminyl-tRNA (R03652, EC 6.1.1.18). Catalysed by glutaminyl-tRNA synthetase: Shewana3_2669.
Glycine => Glycyl-tRNA(Gly). ATP + Glycine + tRNA(Gly) <=> AMP + Diphosphate + Glycyl-tRNA(Gly) (R03654, EC 6.1.1.14). Catalysed by glycyl-tRNA synthetase alpha chain: Shewana3_0017; glycyl-tRNA synthetase beta chain: Shewana3_0016.
L-Histidine => L-Histidyl-tRNA(His). ATP + L-Histidine + tRNA(His) <=> AMP + Diphosphate + L-Histidyl-tRNA(His) (R03655, EC 6.1.1.21). Catalysed by histidyl-tRNA synthetase: Shewana3_1230.
L-Isoleucine => L-Isoleucyl-tRNA(Ile). ATP + L-Isoleucine + tRNA(Ile) <=> AMP + Diphosphate + L-Isoleucyl-tRNA(Ile) (R03656, EC 6.1.1.5). Catalysed by isoleucyl-tRNA synthetase: Shewana3_3136.
L-Leucine => L-Leucyl-tRNA. ATP + L-Leucine + tRNA(Leu) <=> AMP + Diphosphate + L-Leucyl-tRNA (R03657, EC 6.1.1.4). Catalysed by leucyl-tRNA synthetase: Shewana3_1001.
L-Lysine => L-Lysyl-tRNA. ATP + L-Lysine + tRNA(Lys) <=> AMP + Diphosphate + L-Lysyl-tRNA (R03658, EC 6.1.1.6). Catalysed by lysyl-tRNA synthetase, class II: Shewana3_3296.
L-Methionine => L-Methionyl-tRNA. ATP + L-Methionine + tRNA(Met) <=> AMP + Diphosphate + L-Methionyl-tRNA (R03659, EC 6.1.1.10). Catalysed by methionyl-tRNA synthetase: Shewana3_1760.
L-Methionyl-tRNA + 10-Formyltetrahydrofolate <=> Tetrahydrofolate + N-Formylmethionyl-tRNA (R03940, EC 2.1.2.9). Catalysed by methionyl-tRNA formyltransferase: Shewana3_0034.
L-Phenylalanine => L-Phenylalanyl-tRNA(Phe). ATP + L-Phenylalanine + tRNA(Phe) <=> AMP + Diphosphate + L-Phenylalanyl-tRNA(Phe) (R03660, EC 6.1.1.20). Catalysed by phenylalanyl-tRNA synthetase alpha chain: Shewana3_1863; phenylalanyl-tRNA synthetase beta chain: Shewana3_1864.
L-Proline => L-Prolyl-tRNA(Pro). ATP + L-Proline + tRNA(Pro) <=> AMP + Diphosphate + L-Prolyl-tRNA(Pro) (R03661, EC 6.1.1.15). Catalysed by prolyl-tRNA synthetase: Shewana3_1398.
L-Serine => L-Seryl-tRNA(Ser). ATP + L-Serine + tRNA(Ser) <=> AMP + Diphosphate + L-Seryl-tRNA(Ser) (R03662, EC 6.1.1.11). Catalysed by seryl-tRNA synthetase: Shewana3_2054.
L-Threonine => L-Threonyl-tRNA(Thr). ATP + L-Threonine + tRNA(Thr) <=> AMP + Diphosphate + L-Threonyl-tRNA(Thr) (R03663, EC 6.1.1.3). Catalysed by threonyl-tRNA synthetase: Shewana3_2043.
L-Tryptophan => L-Tryptophanyl-tRNA(Trp). ATP + L-Tryptophan + tRNA(Trp) <=> AMP + Diphosphate + L-Tryptophanyl-tRNA(Trp) (R03664, EC 6.1.1.2). Catalysed by tryptophanyl-tRNA synthetase: Shewana3_3886.
L-Valine => L-Valyl-tRNA(Val). ATP + L-Valine + tRNA(Val) <=> AMP + Diphosphate + L-Valyl-tRNA(Val) (R03665, EC 6.1.1.9). Catalysed by valyl-tRNA synthetase: Shewana3_1131.
L-Aspartate => L-Aspartyl-tRNA(Asp). tRNA(Asp) + L-Aspartate + ATP <=> L-Aspartyl-tRNA(Asp) + Diphosphate + AMP (R05577, EC 6.1.1.12). Catalysed by aspartyl-tRNA synthetase: Shewana3_1953.
L-Glutamate => L-Glutamyl-tRNA(Glu). tRNA(Glu) + L-Glutamate + ATP <=> L-Glutamyl-tRNA(Glu) + Diphosphate + AMP (R05578, EC 6.1.1.17). Catalysed by glutamyl-tRNA synthetase: Shewana3_1418.
L-Serine => L-Seryl-tRNA(Sec). ATP + L-Serine + tRNA(Sec) <=> AMP + Diphosphate + L-Seryl-tRNA(Sec) (R08218, EC 6.1.1.11). Catalysed by seryl-tRNA synthetase: Shewana3_2054.
L-Seryl-tRNA(Sec) => L-Selenocysteinyl-tRNA(Sec). L-Seryl-tRNA(Sec) + Selenophosphoric acid <=> L-Selenocysteinyl-tRNA(Sec) + Orthophosphate (R08219, EC 2.9.1.1). Catalysed by L-seryl-tRNA(Ser) seleniumtransferase: Shewana3_0106.

## Other genes on the map
Shewana3_R0009: tRNA-Ala [K14218]
Shewana3_R0071: tRNA-Ala [K14218]
Shewana3_R0134: tRNA-Ala [K14218]
Shewana3_R0060: tRNA-Ala [K14218]
Shewana3_R0062: tRNA-Ala [K14218]
Shewana3_R0020: tRNA-Arg [K14219]
Shewana3_R0053: tRNA-Arg [K14219]
Shewana3_R0113: tRNA-Arg [K14219]
Shewana3_R0042: tRNA-Arg [K14219]
Shewana3_R0046: tRNA-Arg [K14219]
Shewana3_R0048: tRNA-Arg [K14219]
Shewana3_R0044: tRNA-Arg [K14219]
Shewana3_R0045: tRNA-Arg [K14219]
Shewana3_R0043: tRNA-Arg [K14219]
Shewana3_R0095: tRNA-Asn [K14220]
Shewana3_R0098: tRNA-Asn [K14220]
Shewana3_R0099: tRNA-Asn [K14220]
Shewana3_R0096: tRNA-Asn [K14220]
Shewana3_R0097: tRNA-Asn [K14220]
Shewana3_R0004: tRNA-Asp [K14221]
Shewana3_R0101: tRNA-Asp [K14221]
Shewana3_R0100: tRNA-Asp [K14221]
Shewana3_R0019: tRNA-Asp [K14221]
Shewana3_R0080: tRNA-Cys [K14222]
Shewana3_R0090: tRNA-Cys [K14222]
Shewana3_R0033: tRNA-Gln [K14223]
Shewana3_R0037: tRNA-Gln [K14223]
Shewana3_R0034: tRNA-Gln [K14223]
Shewana3_R0061: tRNA-Glu [K14224]
Shewana3_R0067: tRNA-Glu [K14224]
Shewana3_R0064: tRNA-Glu [K14224]
Shewana3_R0063: tRNA-Glu [K14224]
Shewana3_R0065: tRNA-Glu [K14224]
Shewana3_R0066: tRNA-Glu [K14224]
Shewana3_R0068: tRNA-Glu [K14224]
Shewana3_R0024: tRNA-Gly [K14225]
Shewana3_R0025: tRNA-Gly [K14225]
Shewana3_R0027: tRNA-Gly [K14225]
Shewana3_R0079: tRNA-Gly [K14225]
Shewana3_R0026: tRNA-Gly [K14225]
Shewana3_R0091: tRNA-Gly [K14225]
Shewana3_R0014: tRNA-Gly [K14225]
Shewana3_R0021: tRNA-His [K14226]
Shewana3_R0112: tRNA-His [K14226]
Shewana3_R0008: tRNA-Ile [K14227]
Shewana3_R0135: tRNA-Ile [K14227]
Shewana3_R0070: tRNA-Ile [K14227]
Shewana3_R0036: tRNA-Leu [K14228]
Shewana3_R0032: tRNA-Leu [K14228]
Shewana3_R0028: tRNA-Leu [K14228]
Shewana3_R0122: tRNA-Leu [K14228]
Shewana3_R0123: tRNA-Leu [K14228]
Shewana3_R0081: tRNA-Leu [K14228]
Shewana3_R0089: tRNA-Leu [K14228]
Shewana3_R0082: tRNA-Leu [K14228]
Shewana3_R0038: tRNA-Leu [K14228]
Shewana3_R0104: tRNA-Lys [K14229]
Shewana3_R0108: tRNA-Lys [K14229]
Shewana3_R0105: tRNA-Lys [K14229]
Shewana3_R0110: tRNA-Lys [K14229]
Shewana3_R0106: tRNA-Lys [K14229]
Shewana3_R0109: tRNA-Lys [K14229]
Shewana3_R0107: tRNA-Lys [K14229]
Shewana3_R0031: tRNA-Met [K14230]
Shewana3_R0035: tRNA-Met [K14230]
Shewana3_R0117: tRNA-Met [K14230]
Shewana3_R0039: tRNA-Met [K14230]
Shewana3_R0074: tRNA-Met [K14230]
Shewana3_R0075: tRNA-Met [K14230]
Shewana3_R0076: tRNA-Met [K14230]
Shewana3_R0050: tRNA-Phe [K14231]
Shewana3_R0052: tRNA-Phe [K14231]
Shewana3_R0121: tRNA-Phe [K14231]
Shewana3_R0022: tRNA-Pro [K14232]
Shewana3_R0114: tRNA-Pro [K14232]
Shewana3_R0023: tRNA-Pro [K14232]
Shewana3_R0102: tRNA-Pro [K14232]
Shewana3_R0077: tRNA-Ser [K14233]
Shewana3_R0078: tRNA-Ser [K14233]
Shewana3_R0088: tRNA-Ser [K14233]
Shewana3_R0041: tRNA-Ser [K14233]
Shewana3_R0047: tRNA-Ser [K14233]
Shewana3_R0083: tRNA-Ser [K14233]
Shewana3_R0131: tRNA-Thr [K14234]
Shewana3_R0015: tRNA-Thr [K14234]
Shewana3_R0012: tRNA-Thr [K14234]
Shewana3_R0049: tRNA-Thr [K14234]
Shewana3_R0051: tRNA-Thr [K14234]
Shewana3_R0030: tRNA-Trp [K14235]
Shewana3_R0013: tRNA-Tyr [K14236]
Shewana3_R0092: tRNA-Tyr [K14236]
Shewana3_R0094: tRNA-Tyr [K14236]
Shewana3_R0093: tRNA-Tyr [K14236]
Shewana3_R0054: tRNA-Val [K14237]
Shewana3_R0058: tRNA-Val [K14237]
Shewana3_R0056: tRNA-Val [K14237]
Shewana3_R0055: tRNA-Val [K14237]
Shewana3_R0057: tRNA-Val [K14237]
Shewana3_R0059: tRNA-Val [K14237]
Shewana3_R0085: tRNA-Val [K14237]
Shewana3_R0086: tRNA-Val [K14237]
Shewana3_R0087: tRNA-Val [K14237]
Shewana3_R0005: tRNA-Sec [K14238]

Name of this pathway: Aminoacyl-tRNA biosynthesis - Shewanella sp. ANA-3
KEGG pathway shn00970
Class: Genetic Information Processing > Translation
